# Cardiolipin Biosynthesis CL(20:2(11Z,14Z)/14:0/22:5(7Z,10Z,13Z,16Z,19Z)/16:1(9Z)) (PW222277)

Organism: Homo sapiens
Category: Metabolic

## Summary
Cardiolipin (CL) is an important component of the inner mitochondrial membrane where it constitutes about 20% of the total lipid composition. It is essential for the optimal function of numerous enzymes that are involved in mitochondrial energy metabolism (Wikipedia). Cardiolipin biosynthesis occurs mainly in the mitochondria, but there also exists an alternative synthesis route for CDP-diacylglycerol that takes place in the endoplasmic reticulum. This second route may supplement this pathway. All membrane-localized enzymes are coloured dark green in the image. First, dihydroxyacetone phosphate (or glycerone phosphate) from glycolysis is used by the cytosolic enzyme glycerol-3-phosphate dehydrogenase [NAD(+)] to synthesize sn-glycerol 3-phosphate. Second, the mitochondrial outer membrane enzyme glycerol-3-phosphate acyltransferase esterifies an acyl-group to the sn-1 position of sn-glycerol 3-phosphate to form 1-acyl-sn-glycerol 3-phosphate (lysophosphatidic acid or LPA). Third, the enzyme 1-acyl-sn-glycerol-3-phosphate acyltransferase converts LPA into phosphatidic acid (PA or 1,2-diacyl-sn-glycerol 3-phosphate) by esterifying an acyl-group to the sn-2 position of the glycerol backbone. PA is then transferred to the inner mitochondrial membrane to continue cardiolipin synthesis. Fourth, magnesium-dependent phosphatidate cytidylyltransferase catalyzes the conversion of PA into CDP-diacylglycerol. Fifth, CDP-diacylglycerol--glycerol-3-phosphate 3-phosphatidyltransferase synthesizes phosphatidylglycerophosphate (PGP). Sixth, phosphatidylglycerophosphatase and protein-tyrosine phosphatase dephosphorylates PGP to form phosphatidylglycerol (PG). Last, cardiolipin synthase catalyzes the synthesis of cardiolipin by transferring a phosphatidyl group from a second CDP-diacylglycerol to PG. It requires a divalent metal cation cofactor.

## Reactions among these elements
1. Dihydroxyacetone phosphate + NADH => Glycerol 3-phosphate + NAD; catalysed by Glycerol-3-phosphate dehydrogenase [NAD(+)], cytoplasmic (GPD1)
2. Eicosadienoyl-CoA + Glycerol 3-phosphate => Coenzyme A + LysoPA(20:2(11Z,14Z)/0:0); catalysed by Glycerol-3-phosphate acyltransferase (GPAM)

## Proteins
Glycerol-3-phosphate dehydrogenase [NAD(+)], cytoplasmic (GPD1, P21695); 1-Acyl-sn-glycerol-3-phosphate acyltransferase epsilon (AGPAT5, Q9NUQ2); Phosphatidate cytidylyltransferase 2 (CDS2, O95674); CDP-diacylglycerol--glycerol-3-phosphate 3-phosphatidyltransferase, mitochondrial (PGS1, Q32NB8); Phosphatidylglycerophosphatase and protein-tyrosine phosphatase 1 (PTPMT1, Q8WUK0); Cardiolipin synthase (CRLS1, Q9UJA2); Glycerol-3-phosphate acyltransferase

## Genes in the diagram
GPAM

## Metabolites
CDP-DG(22:5(7Z,10Z,13Z,16Z,19Z)/16:1(9Z)); Coenzyme A; Cytidine monophosphate; Cytidine triphosphate; Dihydroxyacetone phosphate; Eicosadienoyl-CoA; Glycerol 3-phosphate; Hydrogen Ion; LysoPA(20:2(11Z,14Z)/0:0); NAD; NADH; PA(20:2(11Z,14Z)/14:0); PG(16:0/16:0); Phosphate; Pyrophosphate; Tetradecanoyl-CoA ; Water

## References
PMID 16678169, PMID 21173190, PMID 22409430, PMID 18238778